Path2Models BMID000000142497: Histidine metabolism
Organism: Candidatus Portiera aleyrodidarum BT-QVLC
7 reactions and 9 genes.
The model assigns no subsystems; reactions are grouped by the KEGG pathway of their KEGG reaction, so a group may be only a fragment of its pathway. Arrows are two-way because the pipeline did not curate directions.

1. 1-(5-phospho-D-ribosyl)-ATP:diphosphate phospho-alpha-D-ribosyl-transferase, EC 2.4.2.17
   ATP + 5-phosphoribosyl diphosphate <-> diphosphate(3-) + 1-(5-phospho-D-ribosyl)-ATP  (intracellular)
   Genes: PAQ_050 or PAQ_262

2. Phosphoribosyl-ATP pyrophosphohydrolase, EC 3.6.1.31
   H(+) + diphosphate(3-) + 1-(5-phosphoribosyl)-5'-AMP <-> 1-(5-phospho-D-ribosyl)-ATP + H2O  (intracellular)
   Genes: PAQ_172

3. 5-Amino-2-oxopentanoate:2-oxoglutarate aminotransferase, EC 2.6.1.9
   3-(imidazol-4-yl)-2-oxopropyl phosphate(2-) + L-glutamate <-> L-histidinol phosphate(1-) + 2-oxoglutarate  (intracellular)
   Genes: PAQ_272

4. D-erythro-1-(Imidazol-4-yl)glycerol 3-phosphate hydro-lyase, EC 4.2.1.19
   3-(imidazol-4-yl)-2-oxopropyl phosphate(2-) + H2O <-> D-erythro-1-(imidazol-4-yl)glycerol 3-phosphate(2-)  (intracellular)
   Genes: PAQ_276

5. R04558, EC 2.4.2.-, 4.1.3.-
   H(+) + D-erythro-1-(imidazol-4-yl)glycerol 3-phosphate(2-) + 5-amino-1-(5-phospho-D-ribosyl)imidazole-4-carboxamide(2-) + L-glutamate <-> 5-[(5-phospho-1-deoxy-D-ribulos-1-ylimino)methylamino]-1-(5-phospho-D-ribosyl)imidazole-4-carboxamide + L-glutamine zwitterion  (intracellular)
   Genes: PAQ_273 or PAQ_275

6. N-(5'-Phospho-D-ribosylformimino)-5-amino-1- (5''-phospho-D-ribosyl)-4-imidazolecarboxamide ketol-isomerase, EC 5.3.1.16
   1-(5-phospho-D-ribosyl)-5-[(5-phospho-D-ribosylamino)methylideneamino]imidazole-4-carboxamide(4-) <-> 5-[(5-phospho-1-deoxy-D-ribulos-1-ylimino)methylamino]-1-(5-phospho-D-ribosyl)imidazole-4-carboxamide  (intracellular)
   Genes: PAQ_274

7. 1-(5-phospho-D-ribosyl)-AMP 1,6-hydrolase, EC 3.5.4.19
   1-(5-phospho-D-ribosyl)-5-[(5-phospho-D-ribosylamino)methylideneamino]imidazole-4-carboxamide(4-) <-> 1-(5-phosphoribosyl)-5'-AMP + H2O  (intracellular)
   Genes: PAQ_145